1461580.3 (emmamglass/ProbioticsAndWomensHealth): Cyanoamino acid metabolism
Organism: Neobacillus jeddahensis
3 reactions and 4 genes.
The model file names no subsystems; reactions are grouped by the subsystem or pathway that their identifiers have in BiGG, VMH, KEGG or MetaCyc, so a group may be only a fragment of its pathway.
Gene identifiers with a prefix, such as lxy:O159_27230, appear to be sequence matches in KEGG and can belong to other species.

- H2O + (R)-Prunasin <=> Mandelonitrile + ALPHA-D-GLUCOSE in the cytosol. (R)-Prunasin beta-D-glucohydrolase (EC 3.2.1.118), encoded by lxy:O159_27230 or noa:BKM31_32915 or mfol:DXT68_14260.
- (R)-Prunasin + ALPHA-D-GLUCOSE <=> (R)-Amygdalin + H2O in the cytosol. amygdalin beta-glucosidase (EC 3.2.1.117), encoded by lxy:O159_27230 or noa:BKM31_32915 or mfol:DXT68_14260.
- L-3-Cyanoalanine + L-Glutamate <=> gamma-Glutamyl-beta-cyanoalanine + H2O in the cytosol. (5-Glutamyl)-peptide:amino-acid 5-glutamyltransferase (EC 2.3.2.2), encoded by panc:E2636_01150.

Genes: lxy:O159_27230, noa:BKM31_32915, mfol:DXT68_14260, panc:E2636_01150